Cardiolipin Biosynthesis CL(14:0/18:4(6Z,9Z,12Z,15Z)/18:4(6Z,9Z,12Z,15Z)/18:1(9Z)) (SMP0201371, PW203064)

Organism: Homo sapiens
Category: Metabolite Pathway / Metabolic

Description:
Cardiolipin (CL) is an important component of the inner mitochondrial membrane where it constitutes about 20% of the total lipid composition. It is essential for the optimal function of numerous enzymes that are involved in mitochondrial energy metabolism (Wikipedia). Cardiolipin biosynthesis occurs mainly in the mitochondria, but there also exists an alternative synthesis route for CDP-diacylglycerol that takes place in the endoplasmic reticulum. This second route may supplement this pathway. All membrane-localized enzymes are coloured dark green in the image. First, dihydroxyacetone phosphate (or glycerone phosphate) from glycolysis is used by the cytosolic enzyme glycerol-3-phosphate dehydrogenase [NAD(+)] to synthesize sn-glycerol 3-phosphate. Second, the mitochondrial outer membrane enzyme glycerol-3-phosphate acyltransferase esterifies an acyl-group to the sn-1 position of sn-glycerol 3-phosphate to form 1-acyl-sn-glycerol 3-phosphate (lysophosphatidic acid or LPA). Third, the enzyme 1-acyl-sn-glycerol-3-phosphate acyltransferase converts LPA into phosphatidic acid (PA or 1,2-diacyl-sn-glycerol 3-phosphate) by esterifying an acyl-group to the sn-2 position of the glycerol backbone. PA is then transferred to the inner mitochondrial membrane to continue cardiolipin synthesis. Fourth, magnesium-dependent phosphatidate cytidylyltransferase catalyzes the conversion of PA into CDP-diacylglycerol. Fifth, CDP-diacylglycerol--glycerol-3-phosphate 3-phosphatidyltransferase synthesizes phosphatidylglycerophosphate (PGP). Sixth, phosphatidylglycerophosphatase and protein-tyrosine phosphatase dephosphorylates PGP to form phosphatidylglycerol (PG). Last, cardiolipin synthase catalyzes the synthesis of cardiolipin by transferring a phosphatidyl group from a second CDP-diacylglycerol to PG. It requires a divalent metal cation cofactor.

Reactions among these elements:
1. Dihydroxyacetone phosphate + NADH => Glycerol 3-phosphate + NAD; catalyst: Glycerol-3-phosphate dehydrogenase [NAD(+)], cytoplasmic (GPD1)
2. Tetradecanoyl-CoA  + Glycerol 3-phosphate => Coenzyme A + LysoPA(14:0/0:0); catalyst: Glycerol-3-phosphate acyltransferase (GPAM), glycerol-3-phosphate acyltransferase
3. LysoPA(14:0/0:0) + Stearidonoyl-CoA => Coenzyme A + PA(14:0/18:4(6Z,9Z,12Z,15Z)); catalyst: 1-Acyl-sn-glycerol-3-phosphate acyltransferase epsilon

Proteins:
Glycerol-3-phosphate dehydrogenase [NAD(+)], cytoplasmic (GPD1, P21695); 1-Acyl-sn-glycerol-3-phosphate acyltransferase epsilon (AGPAT5, Q9NUQ2); Phosphatidate cytidylyltransferase 2 (CDS2, O95674); CDP-diacylglycerol--glycerol-3-phosphate 3-phosphatidyltransferase, mitochondrial (PGS1, Q32NB8); Phosphatidylglycerophosphatase and protein-tyrosine phosphatase 1 (PTPMT1, Q8WUK0); Cardiolipin synthase (CRLS1, Q9UJA2); Glycerol-3-phosphate acyltransferase

Genes in the diagram:
GPAM

Metabolites:
Coenzyme A; Cytidine monophosphate; Cytidine triphosphate; Dihydroxyacetone phosphate; Glycerol 3-phosphate; Hydrogen Ion; LysoPA(14:0/0:0); NAD; NADH; PA(14:0/18:4(6Z,9Z,12Z,15Z)); PG(16:0/16:0); Phosphate; Pyrophosphate; Stearidonoyl-CoA; Tetradecanoyl-CoA ; Water

References:
PMID 16678169, PMID 21173190, PMID 22409430, PMID 18238778, PMID 24549054, PMID 7772607, PMID 14702039, PMID 17974005